One subsystem of AGORA2 Klebsiella pneumoniae subsp pneumoniae KPNIH16, a genome-scale metabolic model of Klebsiella pneumoniae subsp pneumoniae KPNIH16, version 2.01: 6 reactions and 17 genes.
Reactions are grouped by the subsystem they have in other AGORA2 strains.

1. GTP:alpha-D-glucose-1-phosphate guanylyltransferase
   D-Glucose 1-phosphate + GTP + H+ => GDP-glucose + Diphosphate  (cytoplasm)
   Genes: WP_002898180.1 or KPNIH16_RS13670

2. CDP-3,6-dideoxy-D-glucose 2-epimerase
   CDP-3,6-dideoxy-D-glucose <=> CDP-3,6-dideoxy-D-mannose  (cytoplasm)
   Genes: KPNIH16_RS06150 or WP_002883297.1

3. ADP:glucose-1-phosphate adenylyltransferase
   ADP + D-Glucose 1-phosphate + H+ <=> ADP alpha-D-glucoside(2-) + phosphate  (cytoplasm)
   Genes: WP_002915159.1

4. Glucose-1-Phosphate Thymidylyltransferase, EC 2.7.7.24
   dTTP + D-Glucose 1-phosphate + H+ => dTDP-glucose(2-) + Diphosphate  (cytoplasm)
   Genes: WP_002883307.1 or KPNIH16_RS06135 or KPNIH16_RS01365 or WP_004152486.1
   MetaNetX MNXR69063

5. DTDPglucose 4, 6-Dehydratase, EC 4.2.1.46
   dTDP-glucose(2-) => dTDP-4-dehydro-6-deoxy-alpha-D-glucose(2-) + H2O  (cytoplasm)
   Genes: KPNIH16_RS00785 or KPNIH16_RS01360 or WP_002883303.1 or KPNIH16_RS01385 or KPNIH16_RS06140 or WP_004152487.1
   MetaNetX MNXR5009

6. ATP:D-ribose-5-phosphate 1-phosphotransferase
   ATP + alpha-D-Ribose 5-phosphate <=> ADP + H+ + D-Ribose 1,5-bisphosphate  (cytoplasm)
   Genes: WP_002910100.1 or KPNIH16_RS15075

Genes: WP_002898180.1, KPNIH16_RS13670, KPNIH16_RS06150, WP_002883297.1, WP_002915159.1, WP_002883307.1, KPNIH16_RS06135, KPNIH16_RS01365, WP_004152486.1, WP_002910100.1, KPNIH16_RS15075, KPNIH16_RS00785, KPNIH16_RS01360, WP_002883303.1, KPNIH16_RS01385, KPNIH16_RS06140, WP_004152487.1

Subsystem: Nucleotide sugar metabolism